One subsystem of filtered-Reactions.tbl (DriesClose/Validation-PaRMMoSaHN), a genome-scale metabolic model of an organism or community that the file does not name: 24 reactions and 4 genes.

1. Succinyl-CoA:acetyl-CoA C-acyltransferase, EC 2.3.1.9, 2.3.1.16
   CoA + 3-Oxoadipyl-CoA → Acetyl-CoA + Succinyl-CoA  (cytosol)
   Genes: NOEMGP_10645 or NOEMGP_14215 or NOEMGP_15040

2. acetyl-CoA:propanoyl-CoA 2-C-acetyltransferase, EC 2.3.1.9, 2.3.1.16
   Acetyl-CoA + Propionyl-CoA ⇌ CoA + 2-Methylacetoacetyl-CoA  (cytosol)
   Genes: NOEMGP_10645 or NOEMGP_14215 or NOEMGP_15040

3. butanoyl-CoA:acetyl-CoA C-butanoyltransferase, EC 2.3.1.9, 2.3.1.16
   Acetyl-CoA + Butyryl-CoA ⇌ CoA + 3-Oxohexanoyl-CoA  (cytosol)
   Genes: NOEMGP_10645 or NOEMGP_14215 or NOEMGP_15040

4. Octanoyl-CoA:acetyl-CoA C-acyltransferase, EC 2.3.1.9, 2.3.1.16
   Acetyl-CoA + Octanoyl-CoA ⇌ CoA + 3-Oxodecanoyl-CoA  (cytosol)
   Genes: NOEMGP_10645 or NOEMGP_14215 or NOEMGP_15040

5. myristoyl-CoA:acetylCoA C-myristoyltransferase, EC 2.3.1.9, 2.3.1.16
   Acetyl-CoA + Myristoyl-CoA ⇌ CoA + 3-Oxopalmitoyl-CoA  (cytosol)
   Genes: NOEMGP_10645 or NOEMGP_14215 or NOEMGP_15040

6. Decanoyl-CoA:acetyl-CoA C-acyltransferase, EC 2.3.1.9, 2.3.1.16
   Acetyl-CoA + Decanoyl-CoA ⇌ CoA + 3-Oxododecanoyl-CoA  (cytosol)
   Genes: NOEMGP_10645 or NOEMGP_14215 or NOEMGP_15040

7. Hexanoyl-CoA:acetyl-CoA C-acyltransferase, EC 2.3.1.9, 2.3.1.16
   Acetyl-CoA + Hexanoyl-CoA ⇌ CoA + 3-Oxooctanoyl-CoA  (cytosol)
   Genes: NOEMGP_10645 or NOEMGP_14215 or NOEMGP_15040

8. rxn03796, EC 2.3.1.9, 2.3.1.16
   CoA + Benzoyl acetyl-CoA ⇌ H+ + Acetyl-CoA + Benzoyl-CoA  (cytosol)
   Genes: NOEMGP_10645 or NOEMGP_14215 or NOEMGP_15040

9. Acyl-CoA:acetyl-CoA C-acyltransferase, EC 2.3.1.9, 2.3.1.16
   Acetyl-CoA + Acyl-CoA ⇌ CoA + 3-Oxoacyl-CoA  (cytosol)
   Genes: NOEMGP_10645 or NOEMGP_14215 or NOEMGP_15040

10. Lauroyl-CoA:acetyl-CoA C-acyltransferase, EC 2.3.1.9, 2.3.1.16
   Acetyl-CoA + Lauroyl-CoA ⇌ CoA + 3-Oxotetradecanoyl-CoA  (cytosol)
   Genes: NOEMGP_10645 or NOEMGP_14215 or NOEMGP_15040

11. rxn07681, EC 2.3.1.9, 2.3.1.16
   Acetyl-CoA + OPC6-CoA ⇌ CoA + 3-Oxo-OPC8-CoA  (cytosol)
   Genes: NOEMGP_10645 or NOEMGP_14215 or NOEMGP_15040

12. rxn07685, EC 2.3.1.9, 2.3.1.16
   Acetyl-CoA + OPC4-CoA ⇌ CoA + 3-Oxo-OPC6-CoA  (cytosol)
   Genes: NOEMGP_10645 or NOEMGP_14215 or NOEMGP_15040

13. rxn07689, EC 2.3.1.9, 2.3.1.16
   Acetyl-CoA + (+)-7-Isojasmonic acid CoA ⇌ CoA + 3-Oxo-OPC4-CoA  (cytosol)
   Genes: NOEMGP_10645 or NOEMGP_14215 or NOEMGP_15040

14. rxn07727, EC 2.3.1.9, 2.3.1.16
   Acetyl-CoA + (4Z,7Z,10Z,13Z,16Z,19Z)-Docosahexaenoyl-CoA ⇌ CoA + (6Z,9Z,12Z,15Z,18Z,21Z)-3-Oxotetracosahexa-6,9,12,15,18,21-enoyl-CoA  (cytosol)
   Genes: NOEMGP_10645 or NOEMGP_14215 or NOEMGP_15040

15. rxn07743, EC 2.3.1.9, 2.3.1.16
   Acetyl-CoA + (4Z,7Z,10Z,13Z,16Z)-Docosapentaenoyl-CoA ⇌ CoA + (6Z,9Z,12Z,15Z,18Z)-3-Oxotetracosapenta-6,9,12,15,18-enoyl-CoA  (cytosol)
   Genes: NOEMGP_10645 or NOEMGP_14215 or NOEMGP_15040

16. 7-methyl-3-oxo-6-octenoyl-CoA:acetyl-CoA C-acyltransferase, EC 2.3.1.9, 2.3.1.16
   CoA + 7-Methyl-3-oxo-6-octenoyl-CoA ⇌ Acetyl-CoA + 5-Methylhex-4-enoyl-CoA  (cytosol)
   Genes: NOEMGP_10645 or NOEMGP_14215 or NOEMGP_15040

17. 3-methylcrotonyl-CoA:acetyl-CoA C-acyltransferase, EC 2.3.1.9, 2.3.1.16
   CoA + 5-Methyl-3-oxo-4-hexenoyl-CoA ⇌ H+ + Acetyl-CoA + Dimethylacryloyl-CoA  (cytosol)
   Genes: NOEMGP_10645 or NOEMGP_14215 or NOEMGP_15040

18. acetyl-CoA C-acyltransferase, putative / 3-ketoacyl-CoA thiolase, putative, EC 2.3.1.9, 2.3.1.16
   CoA + 3alpha,7alpha-Dihydroxy-5beta-24-oxocholestanoyl-CoA → Propionyl-CoA + Chenodeoxyglycocholoyl-CoA  (cytosol)
   Genes: NOEMGP_10645 or NOEMGP_14215 or NOEMGP_15040

19. 3-ketoacyl-CoA thiolase, EC 2.3.1.9, 2.3.1.16
   CoA + 3-Oxostearoyl-CoA → H+ + Acetyl-CoA + Palmitoyl-CoA  (cytosol)
   Genes: NOEMGP_10645 or NOEMGP_14215 or NOEMGP_15040

20. acyl-CoA oxidase (hexadecanoyl-CoA), peroxisomal, EC 1.3.3.6
   O2 + Palmitoyl-CoA → H2O2 + (2E)-Hexadecenoyl-CoA  (cytosol)
   Genes: NOEMGP_14465

21. acyl-CoA oxidase (octadecanoyl-CoA), peroxisomal, EC 1.3.3.6
   H+ + O2 + strcoa → H2O2 + (2E)-Octadecenoyl-CoA  (cytosol)
   Genes: NOEMGP_14465

22. acyl-CoA oxidase, EC 1.3.3.6
   O2 + Myristoyl-CoA → H2O2 + (2E)-Tetradecenoyl-CoA  (cytosol)
   Genes: NOEMGP_14465

23. acyl-CoA oxidase (dodecanoyl-CoA), peroxisomal, EC 1.3.3.6
   O2 + Lauroyl-CoA → H2O2 + (2E)-Dodecenoyl-CoA  (cytosol)
   Genes: NOEMGP_14465

24. acyl-CoA oxidase (decanoyl-CoA), peroxisomal, EC 1.3.3.6
   O2 + Decanoyl-CoA → H2O2 + (2E)-Decenoyl-CoA  (cytosol)
   Genes: NOEMGP_14465

Genes: NOEMGP_10645, NOEMGP_14215, NOEMGP_15040, NOEMGP_14465

Subsystem: 10-trans-heptadecenoyl-CoA degradation (reductase-dependent, yeast)